A KEGG organism pathway
Organism: Klebsiella pneumoniae KCTC 2242 (Prokaryotes > Bacteria > Enterobacteria > Klebsiella)
The steps and any description are KEGG's general ones. This genome's genes are matched to them by orthology.
Only part of this genome's gene assignments is listed here.

## Reactions
  epsilon-Caprolactone => 6-Hydroxyhexanoic acid. epsilon-Caprolactone + H2O <=> 6-Hydroxyhexanoic acid (R03751, EC 3.1.1.17). Catalysed by gluconolactonase: KPN2242_22980.
  5-Carboxy-2-pentenoyl-CoA => (3S)-3-Hydroxyadipyl-CoA. 5-Carboxy-2-pentenoyl-CoA + H2O <=> (3S)-3-Hydroxyadipyl-CoA (R06942, EC 4.2.1.17). Catalysed by enoyl-CoA hydratase: KPN2242_10150; 3-hydroxyacyl-CoA dehydrogenase / enoyl-CoA hydratase / 3-hydroxybutyryl-CoA epimerase: fadJ (KPN2242_16710); 3-hydroxyacyl-CoA dehydrogenase / enoyl-CoA hydratase / 3-hydroxybutyryl-CoA epimerase / enoyl-CoA isomerase: fadB (KPN2242_24700).
  (3S)-3-Hydroxyadipyl-CoA => 3-Oxoadipyl-CoA. (3S)-3-Hydroxyadipyl-CoA + NAD+ <=> 3-Oxoadipyl-CoA + NADH + H+ (R06941, EC 1.1.1.35). Catalysed by 3-hydroxyacyl-CoA dehydrogenase / enoyl-CoA hydratase / 3-hydroxybutyryl-CoA epimerase: fadJ; 3-hydroxyacyl-CoA dehydrogenase / enoyl-CoA hydratase / 3-hydroxybutyryl-CoA epimerase / enoyl-CoA isomerase: fadB.

Name of this pathway: Caprolactam degradation - Klebsiella pneumoniae KCTC 2242
KEGG pathway kpo00930
Class: Metabolism > Xenobiotics biodegradation and metabolism
